De Novo Triacylglycerol Biosynthesis TG(24:0/14:1(9Z)/18:1(11Z)) (SMP0020222, PW021097)

Organism: Homo sapiens
Category: Metabolic

Summary
A triglyceride (TG, triacylglycerol, TAG, or triacylglyceride) is an ester derived from glycerol and three fatty acids. Triglycerides are the main constituents of body fat in humans and other animals, as well as vegetable fat. They are also present in the blood to enable the bidirectional transference of adipose fat and blood glucose from the liver, and are a major component of human skin oils. (Wikipedia) De novo biosynthesis of triglycerides is also known as the phosphatidic acid pathway, and it is mainly associated with the liver and adipose tissue. All membrane-localized enzymes are coloured dark green in the image. First, dihydroxyacetone phosphate (or glycerone phosphate) from glycolysis is used by the cytosolic enzyme glycerol-3-phosphate dehydrogenase [NAD(+)] to synthesize sn-glycerol 3-phosphate. Second, the mitochondrial outer membrane enzyme glycerol-3-phosphate acyltransferase esterifies an acyl-group to the sn-1 position of sn-glycerol 3-phosphate to form 1-acyl-sn-glycerol 3-phosphate (lysophosphatidic acid or LPA). The next three steps are localized to the endoplasmic reticulum membrane. The enzyme 1-acyl-sn-glycerol-3-phosphate acyltransferase converts LPA into phosphatidic acid (1,2-diacyl-sn-glycerol 3-phosphate) by esterifying an acyl-group to the sn-2 position of the glycerol backbone. Next, magnesium-dependent phosphatidate phosphatase catalyzes the conversion of phosphatidic acid into diacylglycerol. Last, the enzyme diacylglycerol O-acyltransferase synthesizes triacylglycerol from diacylglycerol and a fatty acyl-CoA.

Reactions and transport
1. NADH + Dihydroxyacetone phosphate + Hydrogen Ion => NAD + Glycerol 3-phosphate; catalysed by Glycerol-3-phosphate dehydrogenase [NAD(+)], cytoplasmic (GPD1)
2. Tetracosanoyl-CoA + Glycerol 3-phosphate => Coenzyme A + LPA(24:0/0:0); catalysed by Glycerol-3-phosphate acyltransferase 1, mitochondrial (GPAM)
3. Myristoleoyl-CoA + LPA(24:0/0:0) => Coenzyme A + PA(24:0/14:1(9Z)); catalysed by 1-acyl-sn-glycerol-3-phosphate acyltransferase alpha (AGPAT1)
4. Water + PA(24:0/14:1(9Z)) => DG(24:0/14:1(9Z)/0:0) + Phosphate; catalysed by Phosphatidate phosphatase LPIN1 (LPIN1)
5. DG(24:0/14:1(9Z)/0:0) + cis-Vaccenoyl-CoA => Coenzyme A + TG(24:0/14:1(9Z)/18:1(11Z)); catalysed by Diacylglycerol O-acyltransferase 1 (DGAT1)

Linked pathways
Glycolysis via Dihydroxyacetone phosphate

Proteins
Glycerol-3-phosphate acyltransferase 1, mitochondrial (GPAM, Q9HCL2); Glycerol-3-phosphate dehydrogenase [NAD(+)], cytoplasmic (GPD1, P21695); 1-acyl-sn-glycerol-3-phosphate acyltransferase alpha (AGPAT1, Q99943); Diacylglycerol O-acyltransferase 1 (DGAT1, O75907); Phosphatidate phosphatase LPIN1 (LPIN1, Q14693)

Metabolites
Coenzyme A; DG(24:0/14:1(9Z)/0:0); Dihydroxyacetone phosphate; Glycerol 3-phosphate; Hydrogen Ion; LPA(24:0/0:0); Myristoleoyl-CoA; NAD; NADH; PA(24:0/14:1(9Z)); Phosphate; TG(24:0/14:1(9Z)/18:1(11Z)); Tetracosanoyl-CoA; Water; cis-Vaccenoyl-CoA

References
PMID 18238778, PMID 21873652, PMID 16214399, PMID 8944226, PMID 24549054, PMID 7772607, PMID 14702039, PMID 17974005